One subsystem of P1_A10 (Mvgnu/glyclact), a genome-scale metabolic model of an organism or community that the file does not name: 6 reactions and 10 genes.
The model file names no subsystems; reactions are grouped by the subsystem or pathway that their identifiers have in BiGG, VMH, KEGG or MetaCyc, so a group may be only a fragment of its pathway.

1. Glutaminase, EC 1.4.1.13, 1.4.7.1, 3.5.1.2, 3.5.1.38, 4.3.3.6, 6.3.4.2, 6.3.5.2, 6.3.5.4, 6.3.5.5
   L-Glutamine + H2O => L-Glutamate + Ammonium  (periplasm)
   Genes: BGGIACJH_00579
   Rhea 15889, 15890; KEGG R00256; MetaNetX MNXR100030

2. Glutamine synthetase, EC 6.3.1.2
   ATP + L-Glutamate + Ammonium => ADP + L-Glutamine + H+ + Phosphate  (cytosol)
   Genes: BGGIACJH_00730 or BGGIACJH_04573
   Rhea 16169, 16170; KEGG R00253; MetaNetX MNXR100024

3. Glutaminase, EC 1.4.1.13, 1.4.7.1, 3.5.1.2, 3.5.1.38, 4.3.3.6, 6.3.4.2, 6.3.5.2, 6.3.5.4, 6.3.5.5
   L-Glutamine + H2O => L-Glutamate + Ammonium  (cytosol)
   Genes: BGGIACJH_01365 or BGGIACJH_01780
   Rhea 15889, 15890; KEGG R00256; MetaNetX MNXR100030

4. Glutamate dehydrogenase  NAD, EC 1.4.1.2, 1.4.1.3, 1.4.1.4
   L-Glutamate + H2O + NAD+ <=> 2-Oxoglutarate + H+ + NADH + Ammonium  (cytosol)
   Genes: BGGIACJH_00298 or BGGIACJH_00489
   Rhea 15133, 15134; KEGG R00243; MetaNetX MNXR100085

5. Glutamate dehydrogenase (NADP), EC 1.4.1.13, 1.4.1.3, 1.4.1.4
   L-Glutamate + H2O + NADP+ <=> 2-Oxoglutarate + H+ + NADPH + Ammonium  (cytosol)
   Genes: BGGIACJH_00298 or BGGIACJH_00489 or (BGGIACJH_02619 and BGGIACJH_02620)
   Rhea 11612, 11613; KEGG R00248; MetaNetX MNXR100086

6. Glutamate synthase (NADPH), EC 1.4.1.13
   2-Oxoglutarate + L-Glutamine + H+ + NADPH => 2 L-Glutamate + NADP+  (cytosol)
   Genes: BGGIACJH_01469 or (BGGIACJH_02619 and BGGIACJH_02620)
   Rhea 15501, 15502; KEGG R00114; MetaNetX MNXR100291

Genes: BGGIACJH_00730, BGGIACJH_04573, BGGIACJH_00298, BGGIACJH_00489, BGGIACJH_02619, BGGIACJH_02620, BGGIACJH_01365, BGGIACJH_01780, BGGIACJH_00579, BGGIACJH_01469

Subsystem: Glutamate metabolism